One subsystem of AGORA2 Salmonella enterica subsp enterica serovar Enteritidis str 629164 26, a genome-scale metabolic model of Salmonella enterica subsp enterica serovar Enteritidis str 629164 26, version 2.01: 9 reactions and 13 genes.

reaction | equation | compartment | EC | gene rule | PMID
glutamate racemase | D-Glutamate <-> L-glutamate | cytosol | 5.1.1.3 | 910416.3.3185.peg | -
L-Alanine Transaminase | 2-Oxoglutarate + L-alanine <-> L-glutamate + Pyruvate | cytosol | 2.6.1.2 | 910416.3.229.peg | -
Glutamine Synthetase | ATP + L-glutamate + Ammonium -> ADP + L-glutamine + H+ + phosphate | cytosol | 6.3.1.2 | 910416.3.3325_18.peg | -
glutaminase | L-glutamine + H2O -> L-glutamate + Ammonium | cytosol | 1.4.1.13, 1.4.7.1, 3.5.1.2, 3.5.1.38, 4.3.3.6, 6.3.4.2, 6.3.5.2, 6.3.5.4, 6.3.5.5 | 910416.3.2077.peg | -
L-Glutamate:NADP+ oxidoreductase (transaminating) | 2 L-glutamate + NADP+ <-> 2-Oxoglutarate + L-glutamine + H+ + NADPH | cytosol | 1.4.1.13 | (SEEE6426_RS44750 or SEEE6426_RS31195 or SEEE6426_RS25810) and SEEE6426_RS44745 | -
4-aminobutyrate transaminase | 4-Aminobutanoate + 2-Oxoglutarate -> L-glutamate + Succinic semialdehyde | cytosol | 2.6.1.19 | SEEE6426_RS31595 | -
glutamate synthase (NADH2) | 2-Oxoglutarate + L-glutamine + H+ + NADH -> 2 L-glutamate + NAD+ | cytosol | 1.4.1.13 | 910416.3.4571_1.peg or 910416.3.4572_2.peg or 910416.3.516_2.peg | -
1-pyrroline-5-carboxylate dehydrogenase | 1-Pyrroline-5-carboxylate + 2 H2O + NAD+ -> L-glutamate + H+ + NADH | cytosol | 1.5.1.12 | SEEE6426_RS35740 | -
1-pyrroline-5-carboxylate dehydrogenase | L-Glutamate 5-semialdehyde + H2O + NAD+ -> L-glutamate + 2 H+ + NADH | cytosol | 1.5.1.12 | SEEE6426_RS35740 | -

Genes: SEEE6426_RS31595, 910416.3.229.peg, 910416.3.3325_18.peg, 910416.3.2077.peg, SEEE6426_RS44750, SEEE6426_RS31195, SEEE6426_RS25810, SEEE6426_RS44745, 910416.3.3185.peg, 910416.3.4571_1.peg, 910416.3.4572_2.peg, 910416.3.516_2.peg, SEEE6426_RS35740

Subsystem: Glutamate metabolism